One subsystem of GCA_001025215.1 (dienerlab/2026_strain_course), a genome-scale metabolic model of an organism or community that the file does not name: 4 reactions and 7 genes.

- H2O + Methyl-2-alpha-L-fucopyranosyl-beta-D-galactoside => L-Fucose + Methyl beta-D-galactoside in the cytosol. 2-alpha-L-FUcopyranosyl-beta-D-galactoside fucohydrolase (EC 3.2.1.63), encoded by AP012330_1_1757.
- H2O [cytosol] + ATP [cytosol] + 2-Fucosyllactose-e0 [extracellular space] => Phosphate [cytosol] + H+ [cytosol] + ADP [cytosol] + 2-Fucosyllactose-c0 [cytosol]. 2-Fucosyllactose ABC transporter, encoded by (AP012330_1_1545 or AP012330_1_1677 or AP012330_1_1770 or AP012330_1_501) and AP012330_1_1676 and AP012330_1_1678.
- H2O + 2-Fucosyllactose-c0 => LACT + L-Fucose in the cytosol. 1,2-alpha-L-fucosidase (HMO) (EC 3.2.1.63), encoded by AP012330_1_1757.
- H2O + Difucosyllactose-c0 => L-Fucose + 3-fucosyllactose-c0 in the cytosol. 1,2-alpha-L-fucosidase (EC 3.2.1.63), encoded by AP012330_1_1757.

Genes: AP012330_1_1757, AP012330_1_1545, AP012330_1_1677, AP012330_1_1770, AP012330_1_501, AP012330_1_1676, AP012330_1_1678

Subsystem: 2FLHYD